Phenylalanine, tyrosine and tryptophan biosynthesis in Bacillus subtilis subsp. subtilis str. BAB-1
Subsystem of Path2Models BMID000000142613, a genome-scale metabolic model of Bacillus subtilis subsp. subtilis str. BAB-1. It holds 29 reactions and 21 genes.
The model assigns no subsystems; reactions are grouped by the KEGG pathway of their KEGG reaction, so a group may be only a fragment of its pathway. Arrows are two-way because the pipeline did not curate directions.

1. L-serine hydro-lyase [adding 1-C-(indol-3-yl)glycerol 3-phosphate; L-tryptophan and glyceraldehyde-3-phosphate-forming], EC 4.2.1.20
   H2O + D-glyceraldehyde 3-phosphate + L-tryptophan zwitterion ⇌ L-serine + (1S,2R)-1-C-(indol-3-yl)glycerol 3-phosphate(2-)  (intracellular)
   Genes: I653_10795 or I653_10800

2. (1S,2R)-1-C-(indol-3-yl)glycerol 3-phosphate D-glyceraldehyde-3-phosphate-lyase, EC 4.1.2.8, 4.2.1.20
   indole + D-glyceraldehyde 3-phosphate ⇌ (1S,2R)-1-C-(indol-3-yl)glycerol 3-phosphate(2-)  (intracellular)
   Genes: I653_10795

3. 1-(2-Carboxyphenylamino)-1-deoxy-D-ribulose-5-phosphate carboxy-lyase(cyclizing), EC 4.1.1.48
   H(+) + 1-(2-carboxylatophenylamino)-1-deoxy-D-ribulose 5-phosphate(3-) ⇌ CO(2) + H2O + (1S,2R)-1-C-(indol-3-yl)glycerol 3-phosphate(2-)  (intracellular)
   Genes: I653_10810

4. prephenate hydro-lyase (decarboxylating; phenylpyruvate-forming), EC 1.3.1.12, 4.2.1.51, 4.2.1.91
   H(+) + prephenate ⇌ CO(2) + H2O + keto-phenylpyruvate  (intracellular)
   Genes: I653_13290

5. L-arogenate hydro-lyase (decarboxylating; L-phenylalanine-forming), EC 4.2.1.51, 4.2.1.91
   H(+) + L-arogenate(1-) ⇌ CO(2) + H2O + L-phenylalanine  (intracellular)
   Genes: I653_13290

6. Prephenate:NAD+ oxidoreductase(decarboxylating), EC 1.3.1.12, 1.3.1.43, 1.3.1.52
   prephenate + NAD(+) ⇌ NADH(2-) + CO(2) + 3-(4-hydroxyphenyl)pyruvate  (intracellular)
   Genes: I653_10785

7. L-tyrosine:2-oxoglutarate aminotransferase, EC 2.6.1.1, 2.6.1.5, 2.6.1.57, 2.6.1.9
   2-oxoglutarate + L-tyrosine zwitterion ⇌ 3-(4-hydroxyphenyl)pyruvate + L-glutamate  (intracellular)
   Genes: I653_04825 or I653_10665 or I653_10790

8. Prephenate:NADP+ oxidoreductase(decarboxylating), EC 1.3.1.13, 1.3.1.43
   CO(2) + 3-(4-hydroxyphenyl)pyruvate + NADPH ⇌ NADP(+) + prephenate  (intracellular)
   Genes: I653_10785

9. Shikimate:NADP+ 3-oxidoreductase, EC 1.1.1.25, 1.1.1.282
   H(+) + NADPH + 3-Dehydroshikimate ⇌ NADP(+) + shikimate  (intracellular)
   Genes: I653_12355

10. ATP:shikimate 3-phosphotransferase, EC 2.7.1.71
   H(+) + 3-phosphoshikimate + ADP ⇌ ATP + shikimate  (intracellular)
   Genes: I653_01560

11. Shikimate:pyrroloquinoline-quinone 3-oxidoreductase, EC 1.1.5.8, 1.1.99.25
   3-Dehydroshikimate + pyrroloquinoline quinol(3-) ⇌ pyrroloquinoline quinone + shikimate  (intracellular)
   Genes: I653_12355

12. shikimate:NAD+ 3-oxidoreductase, EC 1.1.1.-, 1.1.1.25, 1.1.1.282
   H(+) + NADH(2-) + 3-Dehydroshikimate ⇌ shikimate + NAD(+)  (intracellular)
   Genes: I653_12355

13. L-phenylalanine:NAD+ oxidoreductase (deaminating), EC 1.4.1.20, 1.4.1.9
   H2O + NAD(+) + L-phenylalanine ⇌ H(+) + NADH(2-) + NH4(+) + keto-phenylpyruvate  (intracellular)
   Genes: I653_04825 or I653_10665 or I653_10790

14. chorismate pyruvate-lyase (amino-accepting; anthranilate-forming), EC 4.1.3.27
   H(+) + anthranilate + H2O + pyruvate ⇌ NH4(+) + chorismate(2-)  (intracellular)
   Genes: I653_10820

15. 5-O-(1-Carboxyvinyl)-3-phosphoshikimate phosphate-lyase (chorismate-forming), EC 4.2.3.5
   chorismate(2-) + phosphate ⇌ 5-O-(1-carboxylatovinyl)-3-phosphonatoshikimate  (intracellular)
   Genes: I653_10835

16. Phosphoenolpyruvate:3-phosphoshikimate 5-O-(1-carboxyvinyl)-transferase, EC 2.5.1.19
   3-phosphoshikimate + phosphoenolpyruvate ⇌ 5-O-(1-carboxylatovinyl)-3-phosphonatoshikimate + phosphate  (intracellular)
   Genes: I653_10780

17. Chorismate pyruvate-lyase (amino-accepting), EC 4.1.3.27
   H(+) + anthranilate + pyruvate + L-glutamate ⇌ chorismate(2-) + L-glutamine zwitterion  (intracellular)
   Genes: I653_10820

18. Chorismate pyruvatemutase, EC 5.4.99.5
   chorismate(2-) ⇌ prephenate  (intracellular)
   Genes: I653_10825 or I653_13295 or I653_14245

19. L-Phenylalanine:oxygen oxidoreductase (deaminating), EC 1.4.3.2
   H2O + dioxygen + L-phenylalanine ⇌ NH4(+) + keto-phenylpyruvate + hydrogen peroxide  (intracellular)
   Genes: I653_04825 or I653_10665 or I653_10790

20. L-Tyrosine:oxygen oxidoreductase (deaminating), EC 1.4.3.2
   H(+) + H2O + dioxygen + L-tyrosine zwitterion ⇌ H(+) + NH4(+) + 3-(4-hydroxyphenyl)pyruvate + hydrogen peroxide  (intracellular)
   Genes: I653_04825 or I653_10665 or I653_10790

21. L-tyrosine:pyruvate aminotransferase, EC 2.6.1.58
   pyruvate + L-tyrosine zwitterion ⇌ 3-(4-hydroxyphenyl)pyruvate + L-alanine zwitterion  (intracellular)
   Genes: I653_04825 or I653_10665 or I653_10790

22. L-phenylalanine:pyruvate aminotransferase, EC 2.6.1.58
   pyruvate + L-phenylalanine ⇌ keto-phenylpyruvate + L-alanine zwitterion  (intracellular)
   Genes: I653_04825 or I653_10665 or I653_10790

23. L-Phenylalanine:2-oxoglutarate aminotransferase, EC 2.6.1.1, 2.6.1.24, 2.6.1.42, 2.6.1.5, 2.6.1.57, 2.6.1.58, 2.6.1.60, 2.6.1.7, 2.6.1.9
   2-oxoglutarate + L-phenylalanine ⇌ keto-phenylpyruvate + L-glutamate  (intracellular)
   Genes: I653_10790 or I653_04825 or I653_10665

24. L-serine hydro-lyase (adding indole; L-tryptophan-forming), EC 4.2.1.122, 4.2.1.20
   H2O + L-tryptophan zwitterion ⇌ indole + L-serine  (intracellular)
   Genes: I653_10800 or I653_10795

25. Phosphoenolpyruvate:D-erythrose-4-phosphate C-(1-carboxyvinyl)transferase (phosphate hydrolysing, 2-carboxy-2-oxoethyl-forming), EC 2.5.1.54, 4.1.2.15
   H2O + D-erythrose 4-phosphate(2-) + phosphoenolpyruvate ⇌ 7-phospho-2-dehydro-3-deoxy-D-arabino-heptonate + phosphate  (intracellular)
   Genes: I653_14245

26. 2-Dehydro-3-deoxy-D-arabino-heptonate 7-phosphate phosphate-lyase (cyclyzing), EC 4.2.3.4, 4.6.1.3
   (-)-3-dehydroquinate + phosphate ⇌ 7-phospho-2-dehydro-3-deoxy-D-arabino-heptonate  (intracellular)
   Genes: I653_10830

27. N-(5-Phospho-D-ribosyl)anthranilate:pyrophosphate phosphoribosyl-transferase, EC 2.4.2.18
   anthranilate + 5-phosphoribosyl diphosphate ⇌ diphosphate(3-) + N-(5-phosphonato-beta-D-ribosyl)anthranilate  (intracellular)
   Genes: I653_10815

28. N-(5-Phospho-beta-D-ribosyl)anthranilate ketol-isomerase, EC 5.3.1.24
   N-(5-phosphonato-beta-D-ribosyl)anthranilate ⇌ 1-(2-carboxylatophenylamino)-1-deoxy-D-ribulose 5-phosphate(3-)  (intracellular)
   Genes: I653_10805

29. 3-Dehydroquinate hydro-lyase, EC 4.2.1.10
   H2O + 3-Dehydroshikimate ⇌ (-)-3-dehydroquinate  (intracellular)
   Genes: I653_11035 or I653_11755

Genes: I653_10795, I653_10800, I653_04825, I653_10665, I653_10790, I653_14245, I653_10835, I653_10810, I653_10805, I653_10815, I653_10820, I653_10825, I653_13295, I653_13290, I653_10785, I653_10780, I653_01560, I653_12355, I653_11035, I653_11755, I653_10830